A KEGG organism pathway
Organism: Pantoea phytostimulans (Prokaryotes > Bacteria > Enterobacteria > Pantoea)
The steps and any description are KEGG's general ones. This genome's genes are matched to them by orthology.
Only part of this genome's gene assignments is listed here. (part 6 of 7)

## Further reactions
* Xanthine <=> Xanthosine 5'-phosphate. Xanthosine 5'-phosphate + Diphosphate <=> Xanthine + 5-Phospho-alpha-D-ribose 1-diphosphate (R02142, EC 2.4.2.22, 2.4.2.8). Catalysed by hypoxanthine phosphoribosyltransferase: hpt; xanthine phosphoribosyltransferase: gpt.
* Xanthosine 5'-phosphate <=> Xanthosine. Xanthosine 5'-phosphate + H2O <=> Xanthosine + Orthophosphate (R02719, EC 3.1.3.5). Catalysed by 5'/3'-nucleotidase: surE; 5'-nucleotidase / UDP-sugar diphosphatase: ushA.
* Xanthosine <=> Xanthine. Xanthosine + Orthophosphate <=> Xanthine + alpha-D-Ribose 1-phosphate (R02297, EC 2.4.2.1). Catalysed by purine-nucleoside phosphorylase: deoD; purine/pyrimidine-nucleoside phosphorylase: ppnP.
* dGTP <=> Deoxyguanosine. dGTP + H2O <=> Deoxyguanosine + Triphosphate (R01856, EC 3.1.5.1). Catalysed by dGTPase: dgt (ACF2G4_18110).
* Deoxyguanosine <=> dGMP. dGMP + H2O <=> Deoxyguanosine + Orthophosphate (R01968, EC 3.1.3.5, 3.1.3.89). Catalysed by 5'/3'-nucleotidase: surE; 5'-deoxynucleotidase: yfbR (ACF2G4_08555); 5'-nucleotidase / UDP-sugar diphosphatase: ushA.
* Deoxyguanosine <=> Guanine. Deoxyguanosine + Orthophosphate <=> Guanine + 2-Deoxy-D-ribose 1-phosphate (R01969, EC 2.4.2.1). Catalysed by purine-nucleoside phosphorylase: deoD.
* GTP <=> dGTP. GTP + Formate <=> dGTP + CO2 + H2O (R11633, EC 1.1.98.6). Catalysed by ribonucleoside-triphosphate reductase (formate): nrdD (ACF2G4_16755).
* Dihydrofolate <=> Folate. Dihydrofolate + NAD+ <=> Folate + NADH + H+ (R02235, EC 1.5.1.3). Catalysed by dihydrofolate reductase: folA.
* Folate <=> Tetrahydrofolate. Tetrahydrofolate + 2 NAD+ <=> Folate + 2 NADH + 2 H+ (R00937, EC 1.5.1.3). Catalysed by dihydrofolate reductase: folA.
* Tetrahydrofolate <=> 10-Formyltetrahydrofolate. 10-Formyltetrahydrofolate + H2O <=> Formate + Tetrahydrofolate (R00944, EC 3.5.1.10). Catalysed by formyltetrahydrofolate deformylase: purU (ACF2G4_06120).
* Tetrahydrofolate <=> 10-Formyltetrahydrofolate. L-Methionyl-tRNA + 10-Formyltetrahydrofolate <=> Tetrahydrofolate + N-Formylmethionyl-tRNA (R03940, EC 2.1.2.9). Catalysed by methionyl-tRNA formyltransferase: fmt (ACF2G4_12415).
* Tetrahydrofolate <=> 5,10-Methenyltetrahydrofolate. 5'-Phosphoribosylglycinamide + 5,10-Methenyltetrahydrofolate + H2O <=> 5'-Phosphoribosyl-N-formylglycinamide + Tetrahydrofolate (R04326, EC 2.1.2.2). Catalysed by phosphoribosylglycinamide formyltransferase 1: purN.
* Folate <=> Tetrahydrofolate. Tetrahydrofolate + 2 NADP+ <=> Folate + 2 NADPH + 2 H+ (R00940, EC 1.5.1.3). Catalysed by dihydrofolate reductase: folA.
* Dihydrofolate <=> Folate. Dihydrofolate + NADP+ <=> Folate + NADPH + H+ (R02236, EC 1.5.1.3). Catalysed by dihydrofolate reductase: folA.
* Thiosulfate <=> Sulfite. Thiosulfate + Cyanide ion <=> Sulfite + Thiocyanate (R01931, EC 2.8.1.1). Catalysed by thiosulfate/3-mercaptopyruvate sulfurtransferase: sseA; thiosulfate sulfurtransferase: glpE (ACF2G4_12950).
* P1,P4-Bis(5'-adenosyl)tetraphosphate <=> ADP. P1,P4-Bis(5'-adenosyl)tetraphosphate + H2O <=> 2 ADP (R00125, EC 3.6.1.41). Catalysed by bis(5'-nucleosyl)-tetraphosphatase (symmetrical): apaH (ACF2G4_17550).
* AMP <=> Adenine. AMP + H2O <=> Adenine + D-Ribose 5-phosphate (R00182, EC 3.2.2.4). Catalysed by pyrimidine/purine-5'-nucleotide nucleosidase: ppnN (ACF2G4_10485).
* Adenosine <=> Adenine. Adenosine + Orthophosphate <=> Adenine + alpha-D-Ribose 1-phosphate (R01561, EC 2.4.2.1). Catalysed by purine-nucleoside phosphorylase: deoD; purine/pyrimidine-nucleoside phosphorylase: ppnP.
* AMP <=> Adenine. AMP + Diphosphate <=> Adenine + 5-Phospho-alpha-D-ribose 1-diphosphate (R00190, EC 2.4.2.7). Catalysed by adenine phosphoribosyltransferase: apt (ACF2G4_00775).
* ATP <=> AMP. ATP + H2O <=> AMP + Diphosphate (R00087, EC 3.6.1.9). Catalysed by nucleoside triphosphate diphosphatase: mazG.
* 3',5'-Cyclic AMP <=> AMP. 3',5'-Cyclic AMP + H2O <=> AMP (R00191, EC 3.1.4.53). Catalysed by 3',5'-cyclic-AMP phosphodiesterase: cpdA (ACF2G4_11545).
* dATP <=> dADP. dATP + Pyruvate <=> dADP + Phosphoenolpyruvate (R01138, EC 2.7.1.40). Catalysed by pyruvate kinase: pykF, pyk.
* dADP <=> dAMP. ATP + dAMP <=> ADP + dADP (R01547, EC 2.7.4.3). Catalysed by adenylate kinase: adk.
* dAMP <=> Deoxyadenosine. dAMP + H2O <=> Deoxyadenosine + Orthophosphate (R02088, EC 3.1.3.5, 3.1.3.89). Catalysed by 5'/3'-nucleotidase: surE; 5'-deoxynucleotidase: yfbR; 5'-nucleotidase / UDP-sugar diphosphatase: ushA.
* Deoxyadenosine <=> Deoxyinosine. Deoxyadenosine + H2O <=> Deoxyinosine + Ammonia (R02556, EC 3.5.4.4). Catalysed by adenosine deaminase: add.
* Deoxyadenosine <=> Adenine. Deoxyadenosine + Orthophosphate <=> Adenine + 2-Deoxy-D-ribose 1-phosphate (R02557, EC 2.4.2.1). Catalysed by purine-nucleoside phosphorylase: deoD.
* ATP <=> dATP. ATP + Formate <=> dATP + CO2 + H2O (R11634, EC 1.1.98.6). Catalysed by ribonucleoside-triphosphate reductase (formate): nrdD.
* Cob(I)yrinate a,c diamide <=> Adenosyl cobyrinate a,c diamide. Cob(I)yrinate a,c diamide + ATP <=> Adenosyl cobyrinate a,c diamide + Triphosphate (R05220, EC 2.5.1.17). Catalysed by cob(I)alamin adenosyltransferase: cobO.
* 1-(5'-Phosphoribosyl)-5-amino-4-imidazolecarboxamide <=> 5-Amino-4-imidazolecarboxyamide. 1-(5'-Phosphoribosyl)-5-amino-4-imidazolecarboxamide + Diphosphate <=> 5-Amino-4-imidazolecarboxyamide + 5-Phospho-alpha-D-ribose 1-diphosphate (R04378, EC 2.4.2.7). Catalysed by adenine phosphoribosyltransferase: apt.
* Hypoxanthine <=> Deoxyinosine. Deoxyinosine + Orthophosphate <=> Hypoxanthine + 2-Deoxy-D-ribose 1-phosphate (R02748, EC 2.4.2.1). Catalysed by purine-nucleoside phosphorylase: deoD.
* IMP <=> Hypoxanthine. IMP + Diphosphate <=> Hypoxanthine + 5-Phospho-alpha-D-ribose 1-diphosphate (R01132, EC 2.4.2.8). Catalysed by hypoxanthine phosphoribosyltransferase: hpt.
* Dimethylallyl diphosphate <=> tRNA containing 6-isopentenyladenosine. Dimethylallyl diphosphate + tRNA adenine <=> Diphosphate + tRNA containing 6-isopentenyladenosine (R01122, EC 2.5.1.75). Catalysed by tRNA dimethylallyltransferase: miaA (ACF2G4_12105).
* 2-Oxobutanoate <=> Propanoyl-CoA. 2-Oxobutanoate + CoA <=> Propanoyl-CoA + Formate (R06987, EC 2.3.1.54). Catalysed by formate C-acetyltransferase: pflB.
* D-Fructose <=> D-Fructose 6-phosphate. ATP + D-Fructose <=> ADP + D-Fructose 6-phosphate (R00760, EC 2.7.1.4). Catalysed by fructokinase: mak (ACF2G4_00350).
* D-Fructose 1-phosphate <=> Glycerone phosphate. D-Fructose 1-phosphate <=> Glycerone phosphate + D-Glyceraldehyde (R02568, EC 4.1.2.13). Catalysed by fructose-bisphosphate aldolase, class I: fbaB.
* D-Fructose 1-phosphate <=> D-Fructose 1,6-bisphosphate. ATP + D-Fructose 1-phosphate <=> ADP + D-Fructose 1,6-bisphosphate (R13203, EC 2.7.1.56). Catalysed by 1-phosphofructokinase: fruK (ACF2G4_08215).
* D-Mannose <=> D-Mannose 6-phosphate. Protein N(pi)-phospho-L-histidine + D-Mannose <=> Protein histidine + D-Mannose 6-phosphate (R02630, EC 2.7.1.191). Catalysed by mannose PTS system EIIAB component: manX (ACF2G4_06385).
* D-Fructose <=> D-Fructose 1-phosphate. Protein N(pi)-phospho-L-histidine + D-Fructose <=> Protein histidine + D-Fructose 1-phosphate (R03232, EC 2.7.1.202). Catalysed by fructose PTS system EIIA component: ACF2G4_11490.
* alpha-D-Glucose <=> beta-D-Glucose (R01602, EC 5.1.3.3). Catalysed by aldose 1-epimerase: galM.
* beta-D-Glucose <=> beta-D-Glucose 6-phosphate. ATP + beta-D-Glucose <=> ADP + beta-D-Glucose 6-phosphate (R01600, EC 2.7.1.2). Catalysed by glucokinase: glk; glucokinase: ACF2G4_19885.
* alpha-D-Glucose 6-phosphate <=> alpha-D-Glucose. Protein N(pi)-phospho-L-histidine + D-Glucose <=> Protein histidine + alpha-D-Glucose 6-phosphate (R02738, EC 2.7.1.199). Catalysed by sugar PTS system EIIA component: crr (ACF2G4_09230); glucose PTS system EIICB or EIICBA component: ptsG (ACF2G4_03370).
* CTP <=> CMP. CTP + H2O <=> CMP + Diphosphate (R00515, EC 3.6.1.9). Catalysed by nucleoside triphosphate diphosphatase: mazG.
* CMP <=> Cytosine. CMP + H2O <=> Cytosine + D-Ribose 5-phosphate (R00510, EC 3.2.2.10). Catalysed by pyrimidine/purine-5'-nucleotide nucleosidase: ppnN.
* CMP <=> Cytidine. CMP + H2O <=> Cytidine + Orthophosphate (R00511, EC 3.1.3.5, 3.1.3.-). Catalysed by 5'/3'-nucleotidase: surE; pyrimidine 5'-nucleotidase: yjjG (ACF2G4_17280); 5'-nucleotidase / UDP-sugar diphosphatase: ushA.
* Cytidine <=> Uridine. Cytidine + H2O <=> Uridine + Ammonia (R01878, EC 3.5.4.5). Catalysed by cytidine deaminase: cdd (ACF2G4_08110).
* Cytidine <=> Cytosine. Cytidine + Orthophosphate <=> Cytosine + alpha-D-Ribose 1-phosphate (R02296, EC 2.4.2.2). Catalysed by purine/pyrimidine-nucleoside phosphorylase: ppnP.
* CMP <=> Cytidine. ATP + Cytidine <=> ADP + CMP (R00513, EC 2.7.1.48). Catalysed by uridine kinase: udk (ACF2G4_07945).
* CMP <=> Cytidine. UTP + Cytidine <=> UDP + CMP (R00516). Catalysed by uridine kinase: udk.
* CMP <=> Cytidine. GTP + Cytidine <=> GDP + CMP (R00517, EC 2.7.1.48). Catalysed by uridine kinase: udk.
* CMP <=> Cytidine. dATP + Cytidine <=> dADP + CMP (R01548). Catalysed by uridine kinase: udk.
* CMP <=> Cytidine. dGTP + Cytidine <=> dGDP + CMP (R02091). Catalysed by uridine kinase: udk.
* CMP <=> Cytidine. dCTP + Cytidine <=> dCDP + CMP (R02371). Catalysed by uridine kinase: udk.
* CMP <=> Cytidine. dUTP + Cytidine <=> dUDP + CMP (R02372). Catalysed by uridine kinase: udk.
* CDP <=> CMP. ATP + CMP <=> ADP + CDP (R00512, EC 2.7.4.25). Catalysed by CMP/dCMP kinase: cmk (ACF2G4_02510).
* dCTP <=> dUTP. dCTP + H2O <=> dUTP + Ammonia (R02325, EC 3.5.4.13). Catalysed by dCTP deaminase: dcd (ACF2G4_07940).
* dUDP <=> dUMP. ATP + dUMP <=> ADP + dUDP (R02098, EC 2.7.4.9). Catalysed by dTMP kinase: tmk.
* dUTP <=> UTP. UTP + Formate <=> dUTP + CO2 + H2O (R11635, EC 1.1.98.6). Catalysed by ribonucleoside-triphosphate reductase (formate): nrdD.
* CTP <=> dCTP. CTP + Formate <=> dCTP + CO2 + H2O (R11636, EC 1.1.98.6). Catalysed by ribonucleoside-triphosphate reductase (formate): nrdD.
* L-Serine <=> 5,10-Methylenetetrahydromethanopterin. L-Serine + 5,6,7,8-Tetrahydromethanopterin <=> 5,10-Methylenetetrahydromethanopterin + Glycine + H2O (R09099, EC 2.1.2.1). Catalysed by glycine hydroxymethyltransferase: glyA.
* D-Glycerate <=> 2-Hydroxy-3-oxopropanoate. D-Glycerate + NAD+ <=> 2-Hydroxy-3-oxopropanoate + NADH + H+ (R01745, EC 1.1.1.60). Catalysed by 2-hydroxy-3-oxopropionate reductase: garR (ACF2G4_10430).
* D-Glycerate <=> 2-Hydroxy-3-oxopropanoate. D-Glycerate + NADP+ <=> 2-Hydroxy-3-oxopropanoate + NADPH + H+ (R01747, EC 1.1.1.60). Catalysed by 2-hydroxy-3-oxopropionate reductase: garR.
* Chitobiose <=> N-Acetyl-D-glucosamine. Chitobiose + H2O <=> 2 N-Acetyl-D-glucosamine (R00022, EC 3.2.1.52). Catalysed by beta-N-acetylhexosaminidase: nagZ (ACF2G4_03405).
* Uroporphyrinogen I <=> Coproporphyrinogen I. Uroporphyrinogen I <=> Coproporphyrinogen I + 4 CO2 (R04972, EC 4.1.1.37). Catalysed by uroporphyrinogen decarboxylase: hemE.
* Heme <=> Heme O. Heme + H2O + trans,trans-Farnesyl diphosphate <=> Heme O + Diphosphate (R07411, EC 2.5.1.141). Catalysed by heme o synthase: cyoE (ACF2G4_00560).
* Hydroxyproline <=> L-1-Pyrroline-3-hydroxy-5-carboxylate. Hydroxyproline + NAD+ <=> L-1-Pyrroline-3-hydroxy-5-carboxylate + NADH + H+ (R03291, EC 1.5.1.2). Catalysed by pyrroline-5-carboxylate reductase: proC.
* Hydroxyproline <=> L-1-Pyrroline-3-hydroxy-5-carboxylate. Hydroxyproline + NADP+ <=> L-1-Pyrroline-3-hydroxy-5-carboxylate + NADPH + H+ (R03293, EC 1.5.1.2). Catalysed by pyrroline-5-carboxylate reductase: proC.
* alpha-D-Ribose 1-phosphate <=> D-Ribose 5-phosphate (R01057, EC 5.4.2.2, 5.4.2.7). Catalysed by phosphoglucomutase: pgm; phosphopentomutase: deoB (ACF2G4_11230).
* UMP <=> UTP. UTP + H2O <=> UMP + Diphosphate (R00662, EC 3.6.1.9). Catalysed by nucleoside triphosphate diphosphatase: mazG.
* UMP <=> Uridine. UMP + H2O <=> Uridine + Orthophosphate (R00963, EC 3.1.3.5, 3.1.3.-). Catalysed by 5'/3'-nucleotidase: surE; pyrimidine 5'-nucleotidase: yjjG; 5'-nucleotidase / UDP-sugar diphosphatase: ushA.
* UMP <=> Uracil. UMP + Diphosphate <=> Uracil + 5-Phospho-alpha-D-ribose 1-diphosphate (R00966, EC 2.4.2.9). Catalysed by uracil phosphoribosyltransferase: upp (ACF2G4_09515).
* UMP <=> Uridine. UTP + Uridine <=> UDP + UMP (R00967). Catalysed by uridine kinase: udk.
* UMP <=> Uridine. GTP + Uridine <=> GDP + UMP (R00968, EC 2.7.1.48). Catalysed by uridine kinase: udk.
* UMP <=> Uridine. ITP + Uridine <=> IDP + UMP (R00970). Catalysed by uridine kinase: udk.
* UMP <=> Uridine. dGTP + Uridine <=> dGDP + UMP (R01880). Catalysed by uridine kinase: udk.
* UMP <=> Uridine. dTTP + Uridine <=> dTDP + UMP (R02097). Catalysed by uridine kinase: udk.
* UMP <=> Uridine. dCTP + Uridine <=> dCDP + UMP (R02327). Catalysed by uridine kinase: udk.
* UMP <=> Uridine. dUTP + Uridine <=> dUDP + UMP (R02332). Catalysed by uridine kinase: udk.
* UMP <=> Uracil. UMP + H2O <=> Uracil + D-Ribose 5-phosphate (R12955, EC 3.2.2.10). Catalysed by pyrimidine/purine-5'-nucleotide nucleosidase: ppnN.
* Riboflavin <=> FMN. FMN + H2O <=> Riboflavin + Orthophosphate (R00548, EC 3.1.3.102). Catalysed by FMN hydrolase / 5-amino-6-(5-phospho-D-ribitylamino)uracil phosphatase: yigB.
* Thiamin diphosphate <=> Thiamin monophosphate. Thiamin diphosphate + H2O <=> Thiamin monophosphate + Orthophosphate (R00615, EC 3.6.1.-). Catalysed by ribosome biogenesis GTPase / thiamine phosphate phosphatase: rsgA.
* Thiamin diphosphate <=> Thiamin triphosphate. Thiamin diphosphate + ADP <=> Thiamin triphosphate + AMP (R11319, EC 2.7.4.3). Catalysed by adenylate kinase: adk.
* Inositol 1-phosphate <=> myo-Inositol. Inositol 1-phosphate + H2O <=> myo-Inositol + Orthophosphate (R01185, EC 3.1.3.25). Catalysed by myo-inositol-1(or 4)-monophosphatase: ACF2G4_00435.
* Menaquinone <=> Menaquinol. Menaquinone + H+ + NADH <=> Menaquinol + NAD+ (R02964, EC 1.6.5.2). Catalysed by NAD(P)H dehydrogenase (quinone): wrbA (ACF2G4_02820).
* 2-Polyprenyl-6-methoxyphenol <=> 2-Polyprenyl-6-methoxy-1,4-benzoquinone. 2-Polyprenyl-6-methoxyphenol + Oxygen <=> 2-Polyprenyl-6-methoxy-1,4-benzoquinone + H2O (R08773, EC 1.14.13.-). Catalysed by 2-octaprenyl-6-methoxyphenol hydroxylase: ubiH.
* 2-Polyprenyl-6-methoxy-1,4-benzoquinone <=> 2-Polyprenyl-3-methyl-6-methoxy-1,4-benzoquinone. 2-Polyprenyl-6-methoxy-1,4-benzoquinone + S-Adenosyl-L-methionine <=> 2-Polyprenyl-3-methyl-6-methoxy-1,4-benzoquinone + S-Adenosyl-L-homocysteine (R08774). Catalysed by demethylmenaquinone methyltransferase / 2-methoxy-6-polyprenyl-1,4-benzoquinol methylase: ubiE.
* 2-Polyprenyl-3-methyl-6-methoxy-1,4-benzoquinone <=> 2-Polyprenyl-3-methyl-5-hydroxy-6-methoxy-1,4-benzoquinone. 2-Polyprenyl-3-methyl-6-methoxy-1,4-benzoquinone + Reduced acceptor + Oxygen <=> 2-Polyprenyl-3-methyl-5-hydroxy-6-methoxy-1,4-benzoquinone + Acceptor + H2O (R08775, EC 1.14.13.-). Catalysed by 3-demethoxyubiquinol 3-hydroxylase: ubiF.
* Links Ubiquinol and Ubiquinone. 2 Ubiquinol + Oxygen + 4 H+ <=> 2 Ubiquinone + 2 H2O + 4 H+ (R11325, EC 7.1.1.7). Catalysed by cytochrome bd ubiquinol oxidase subunit I: ACF2G4_11140.
* Links Ubiquinol and Ubiquinone. 2 Ubiquinol + Oxygen + 8 H+ <=> 2 Ubiquinone + 2 H2O + 8 H+ (R11335, EC 7.1.1.3). Catalysed by cytochrome o ubiquinol oxidase subunit I: cyoB (ACF2G4_00575).
* L-Homocysteine <=> L-Methionine. S-Methyl-L-methionine + L-Homocysteine <=> 2 L-Methionine (R11063, EC 2.1.1.10). Catalysed by homocysteine S-methyltransferase: mmuM (ACF2G4_09965).
* meso-2,6-Diaminoheptanedioate <=> UDP-N-acetylmuramoyl-L-alanyl-gamma-D-glutamyl-meso-2,6-diaminopimelate. ATP + UDP-N-acetylmuramoyl-L-alanyl-D-glutamate + meso-2,6-Diaminoheptanedioate <=> ADP + Orthophosphate + UDP-N-acetylmuramoyl-L-alanyl-gamma-D-glutamyl-meso-2,6-diaminopimelate (R02788, EC 6.3.2.13). Catalysed by UDP-N-acetylmuramoyl-L-alanyl-D-glutamate--2,6-diaminopimelate ligase: murE (ACF2G4_17690).
* UDP-N-acetylmuramoyl-L-alanyl-gamma-D-glutamyl-meso-2,6-diaminopimelate <=> UDP-N-acetylmuramoyl-L-alanyl-D-glutamyl-6-carboxy-L-lysyl-D-alanyl-D-alanine. ATP + UDP-N-acetylmuramoyl-L-alanyl-gamma-D-glutamyl-meso-2,6-diaminopimelate + D-Alanyl-D-alanine <=> ADP + Orthophosphate + UDP-N-acetylmuramoyl-L-alanyl-D-glutamyl-6-carboxy-L-lysyl-D-alanyl-D-alanine (R04617, EC 6.3.2.10). Catalysed by UDP-N-acetylmuramoyl-tripeptide--D-alanyl-D-alanine ligase: murF (ACF2G4_17695).
* UDP-N-acetylmuramoyl-L-alanyl-D-glutamyl-6-carboxy-L-lysyl-D-alanyl-D-alanine <=> Undecaprenyl-diphospho-N-acetylmuramoyl-L-alanyl-D-glutamyl-meso-2,6-diaminopimeloyl-D-alanyl-D-alanine. UDP-N-acetylmuramoyl-L-alanyl-D-glutamyl-6-carboxy-L-lysyl-D-alanyl-D-alanine + di-trans,poly-cis-Undecaprenyl phosphate <=> UMP + Undecaprenyl-diphospho-N-acetylmuramoyl-L-alanyl-D-glutamyl-meso-2,6-diaminopimeloyl-D-alanyl-D-alanine (R05630, EC 2.7.8.13). Catalysed by phospho-N-acetylmuramoyl-pentapeptide-transferase: mraY (ACF2G4_17700).
* Undecaprenyl-diphospho-N-acetylmuramoyl-L-alanyl-D-glutamyl-meso-2,6-diaminopimeloyl-D-alanyl-D-alanine <=> Undecaprenyl-diphospho-N-acetylmuramoyl-(N-acetylglucosamine)-L-alanyl-D-glutamyl-meso-2,6-diaminopimeloyl-D-alanyl-D-alanine. Undecaprenyl-diphospho-N-acetylmuramoyl-L-alanyl-D-glutamyl-meso-2,6-diaminopimeloyl-D-alanyl-D-alanine + UDP-N-acetyl-alpha-D-glucosamine <=> Undecaprenyl-diphospho-N-acetylmuramoyl-(N-acetylglucosamine)-L-alanyl-D-glutamyl-meso-2,6-diaminopimeloyl-D-alanyl-D-alanine + UDP (R05032, EC 2.4.1.227). Catalysed by UDP-N-acetylglucosamine--N-acetylmuramyl-(pentapeptide) pyrophosphoryl-undecaprenol N-acetylglucosamine transferase: murG (ACF2G4_17715).
* UDP-glucose <=> D-Glucose 1-phosphate. UDP-glucose + H2O <=> UMP + D-Glucose 1-phosphate (R00287, EC 3.6.1.9). Catalysed by nucleoside triphosphate diphosphatase: mazG.
* alpha,alpha-Trehalose <=> D-Glucose. alpha,alpha-Trehalose + H2O <=> 2 D-Glucose (R00010, EC 3.2.1.28). Catalysed by alpha,alpha-trehalase: treA (ACF2G4_03660), ACF2G4_11160.
* alpha,alpha'-Trehalose 6-phosphate <=> alpha,alpha-Trehalose. alpha,alpha'-Trehalose 6-phosphate + H2O <=> alpha,alpha-Trehalose + Orthophosphate (R02778, EC 3.1.3.12). Catalysed by trehalose 6-phosphate phosphatase: otsB (ACF2G4_06825).
* UDP-glucose <=> Cellulose. UDP-glucose + Cellulose <=> UDP + Cellulose (R02889, EC 2.4.1.12). Catalysed by cellulose synthase (UDP-forming): bcsA (ACF2G4_15050), bcsA (ACF2G4_15100).
* D-Glucarate <=> 5-Dehydro-4-deoxy-D-glucarate. D-Glucarate <=> 5-Dehydro-4-deoxy-D-glucarate + H2O (R02752, EC 4.2.1.40). Catalysed by glucarate dehydratase: gudD (ACF2G4_10440).
* 5-Dehydro-4-deoxy-D-glucarate <=> 2-Hydroxy-3-oxopropanoate. 5-Dehydro-4-deoxy-D-glucarate <=> Pyruvate + 2-Hydroxy-3-oxopropanoate (R02754, EC 4.1.2.20). Catalysed by 2-dehydro-3-deoxyglucarate aldolase: garL.
* D-Glucarate <=> 2-Dehydro-3-deoxy-D-glucarate. D-Glucarate <=> 2-Dehydro-3-deoxy-D-glucarate + H2O (R08056, EC 4.2.1.40). Catalysed by glucarate dehydratase: gudD.
* L-Xylulose <=> L-Xylulose 1-phosphate. ATP + L-Xylulose <=> ADP + L-Xylulose 1-phosphate (R01902, EC 2.7.1.5). Catalysed by rhamnulokinase: rhaB (ACF2G4_05415).
* L-Xylulose 1-phosphate <=> Glycolaldehyde. L-Xylulose 1-phosphate <=> Glycerone phosphate + Glycolaldehyde (R01785, EC 4.1.2.19). Catalysed by rhamnulose-1-phosphate aldolase: rhaD (ACF2G4_05405).
* L-Arabinose <=> L-Ribulose (R01761, EC 5.3.1.4). Catalysed by L-arabinose isomerase: araA (ACF2G4_04675).
* O-Succinyl-L-homoserine <=> 2-Oxobutanoate. O-Succinyl-L-homoserine + H2O <=> 2-Oxobutanoate + Succinate + Ammonia (R00999, EC 2.5.1.48). Catalysed by cystathionine gamma-synthase: metB.
* O-Succinyl-L-homoserine <=> L-Homocysteine. O-Succinyl-L-homoserine + Hydrogen sulfide <=> L-Homocysteine + Succinate (R01288, EC 2.5.1.48). Catalysed by cystathionine gamma-synthase: metB.
* Indolepyruvate <=> Indole-3-acetaldehyde. Indolepyruvate <=> Indole-3-acetaldehyde + CO2 (R01974, EC 4.1.1.74). Catalysed by indolepyruvate decarboxylase: ACF2G4_09090.
* 3-Hydroxyanthranilate <=> Cinnavalininate. 2 3-Hydroxyanthranilate + 4 Oxygen <=> Cinnavalininate + 2 Superoxide + 2 Hydrogen peroxide + 2 H+ (R02670, EC 1.11.1.21, 1.11.1.6). Catalysed by catalase: ACF2G4_21505; catalase-peroxidase: katG.
* Nicotinate D-ribonucleotide <=> Nicotinate. Nicotinate D-ribonucleotide + Diphosphate + ADP + Orthophosphate <=> Nicotinate + 5-Phospho-alpha-D-ribose 1-diphosphate + ATP + H2O + H+ (R01724, EC 6.3.4.21). Catalysed by nicotinate phosphoribosyltransferase: pncB (ACF2G4_02615).
* Nicotinate <=> Nicotinamide. Nicotinamide + H2O <=> Nicotinate + Ammonia (R01268, EC 3.5.1.19). Catalysed by nicotinamidase/pyrazinamidase: pncA (ACF2G4_06180).
* Nicotinate D-ribonucleotide <=> Deamino-NAD+. Deamino-NAD+ + H2O <=> AMP + Nicotinate D-ribonucleotide (R03004, EC 3.6.1.22, 3.6.1.9). Catalysed by NAD+ diphosphatase: nudC (ACF2G4_15650); nucleoside triphosphate diphosphatase: mazG.
* Nicotinate D-ribonucleotide <=> Nicotinate D-ribonucleoside. Nicotinate D-ribonucleotide + H2O <=> Nicotinate D-ribonucleoside + Orthophosphate (R03346, EC 3.1.3.5). Catalysed by 5'/3'-nucleotidase: surE; 5'-nucleotidase / UDP-sugar diphosphatase: ushA.
* Nicotinate D-ribonucleoside <=> Nicotinate. Nicotinate D-ribonucleoside + Orthophosphate <=> Nicotinate + alpha-D-Ribose 1-phosphate + H+ (R02295, EC 2.4.2.1). Catalysed by purine-nucleoside phosphorylase: deoD.
* NAD+ <=> NADP+. ATP + NAD+ <=> ADP + NADP+ (R00104, EC 2.7.1.23). Catalysed by NAD+ kinase: nadK (ACF2G4_09875).
* NAD+ <=> NADP+. NADPH + NAD+ <=> NADP+ + NADH (R00112, EC 1.6.1.1). Catalysed by NAD(P) transhydrogenase: sthA (ACF2G4_13775).
* NAD+ <=> Nicotinamide. NAD+ + Histone N6-acetyl-L-lysine + H2O <=> Nicotinamide + Histone-L-lysine + O-Acetyl-ADP-ribose + H+ (R10633, EC 2.3.1.286). Catalysed by NAD-dependent protein deacetylase/lipoamidase: cobB (ACF2G4_03450).
* NAD+ <=> Nicotinamide. NAD+ + Protein N6-acetyl-L-lysine + H2O <=> Nicotinamide + Protein lysine + O-Acetyl-ADP-ribose + H+ (R10634, EC 2.3.1.286). Catalysed by NAD-dependent protein deacetylase/lipoamidase: cobB.
* NAD+ <=> NADP+. NADPH + NAD+ + H+ <=> NADP+ + NADH + H+ (R13176, EC 7.1.1.1). Catalysed by proton-translocating NAD(P)+ transhydrogenase subunit beta: pntB (ACF2G4_05540).
* dGDP <=> dGTP. dGTP + Pyruvate <=> dGDP + Phosphoenolpyruvate (R01858, EC 2.7.1.40). Catalysed by pyruvate kinase: pykF, pyk.
* dGDP <=> dGMP. ATP + dGMP <=> ADP + dGDP (R02090, EC 2.7.4.8). Catalysed by guanylate kinase: gmk.
* dCDP <=> dCMP. ATP + dCMP <=> ADP + dCDP (R01665, EC 2.7.4.25). Catalysed by CMP/dCMP kinase: cmk.
* L-Alanine <=> D-Alanine (R00401, EC 5.1.1.1). Catalysed by alanine racemase: dadX (ACF2G4_06245).
* Formate <=> CO2. Formate + NAD+ <=> H+ + CO2 + NADH (R00519, EC 1.17.1.9). Catalysed by formate dehydrogenase major subunit: fdhF (ACF2G4_19725).
* Indole <=> L-Tryptophan. L-Serine + Indole <=> L-Tryptophan + H2O (R00674, EC 4.2.1.20). Catalysed by tryptophan synthase alpha chain: trpA.
* Pyridoxamine phosphate <=> Pyridoxamine. ATP + Pyridoxamine <=> ADP + Pyridoxamine phosphate (R02493, EC 2.7.1.35). Catalysed by pyridoxine kinase: pdxY.
* 2-Dehydro-3-deoxy-D-gluconate <=> (4S)-4,6-Dihydroxy-2,5-dioxohexanoate. 2-Dehydro-3-deoxy-D-gluconate + NAD+ <=> (4S)-4,6-Dihydroxy-2,5-dioxohexanoate + NADH + H+ (R01542, EC 1.1.1.127). Catalysed by 2-dehydro-3-deoxy-D-gluconate 5-dehydrogenase: kduD (ACF2G4_04105).
* O-Phospho-L-serine <=> L-Cysteine. O-Phospho-L-serine + Hydrogen sulfide <=> L-Cysteine + Orthophosphate (R07274, EC 2.5.1.47). Catalysed by cysteine synthase: cysK.
* Thiamine <=> Thiamin monophosphate. ATP + Thiamine <=> ADP + Thiamin monophosphate (R02134, EC 2.7.1.89). Catalysed by thiamine kinase: thiK (ACF2G4_03400).
* Thymine <=> Thymidine. Thymidine + Orthophosphate <=> Thymine + 2-Deoxy-D-ribose 1-phosphate (R01570, EC 2.4.2.2, 2.4.2.4). Catalysed by thymidine phosphorylase: deoA (ACF2G4_11235); purine/pyrimidine-nucleoside phosphorylase: ppnP.
* Thymidine <=> dTMP. ATP + Thymidine <=> ADP + dTMP (R01567, EC 2.7.1.21). Catalysed by thymidine kinase: tdk (ACF2G4_06080).
* dTTP <=> dTMP. dTTP + H2O <=> dTMP + Diphosphate (R11323, EC 3.6.1.9). Catalysed by nucleoside triphosphate diphosphatase: mazG.
* dTMP <=> Thymine. dTMP + H2O <=> Thymine + 2-Deoxy-D-ribose 1-phosphate (R12956, EC 3.2.2.10). Catalysed by pyrimidine/purine-5'-nucleotide nucleosidase: ppnN.
* Thymidine <=> dTMP. dTMP + H2O <=> Thymidine + Orthophosphate (R01569, EC 3.1.3.5, 3.1.3.89, 3.1.3.-). Catalysed by 5'/3'-nucleotidase: surE; 5'-deoxynucleotidase: yfbR; pyrimidine 5'-nucleotidase: yjjG; 5'-nucleotidase / UDP-sugar diphosphatase: ushA.
* 7,8-Diaminononanoate <=> 8-Amino-7-(carboxyamino)nonanoate. 7,8-Diaminononanoate + CO2 <=> 8-Amino-7-(carboxyamino)nonanoate (R12933, EC 6.3.3.3). Catalysed by dethiobiotin synthetase: bioD.
* 3-Hydroxypimeloyl-CoA <=> 3-Oxopimeloyl-CoA. 3-Hydroxypimeloyl-CoA + NAD+ <=> 3-Oxopimeloyl-CoA + NADH + H+ (R05305, EC 1.1.1.35). Catalysed by 3-hydroxyacyl-CoA dehydrogenase / enoyl-CoA hydratase / 3-hydroxybutyryl-CoA epimerase: fadJ; 3-hydroxyacyl-CoA dehydrogenase / enoyl-CoA hydratase / 3-hydroxybutyryl-CoA epimerase / enoyl-CoA isomerase: fadB.
* 3-Oxopimeloyl-CoA <=> Glutaryl-CoA. 3-Oxopimeloyl-CoA + CoA <=> Glutaryl-CoA + Acetyl-CoA (R05586, EC 2.3.1.16). Catalysed by acetyl-CoA acyltransferase: fadI, fadA.
* Biotin <=> Biotinyl-5'-AMP. ATP + Biotin <=> Diphosphate + Biotinyl-5'-AMP (R01074, EC 6.3.4.15). Catalysed by BirA family transcriptional regulator, biotin operon repressor / biotin---[acetyl-CoA-carboxylase] ligase: birA (ACF2G4_15550).
* Biotinyl-5'-AMP <=> Holo-[carboxylase]. Biotinyl-5'-AMP + Apo-[carboxylase] <=> AMP + Holo-[carboxylase] (R05145, EC 6.3.4.15). Catalysed by BirA family transcriptional regulator, biotin operon repressor / biotin---[acetyl-CoA-carboxylase] ligase: birA.
* (S)-Allantoin <=> (R)(-)-Allantoin (R03925, EC 5.1.99.3). Catalysed by allantoin racemase: hpxA (ACF2G4_18385).
* Urea-1-carboxylate <=> CO2. Urea-1-carboxylate + H2O <=> 2 CO2 + 2 Ammonia (R00005, EC 3.5.1.54). Catalysed by allophanate hydrolase: atzF (ACF2G4_17385).
* Starch <=> Dextrin. Starch <=> Dextrin + Maltose (R02112, EC 3.2.1.1). Catalysed by alpha-amylase: amyA (ACF2G4_06965).
* Maltodextrin <=> Maltose. Maltodextrin + H2O <=> Maltose (R11262, EC 3.2.1.1). Catalysed by alpha-amylase: amyA.
* Maltose <=> D-Glucose. Amylose + n D-Glucose <=> n Maltose (R05196, EC 2.4.1.25). Catalysed by 4-alpha-glucanotransferase: malQ.
* Tetrahydrobiopterin <=> 7,8-Dihydrobiopterin. Tetrahydrobiopterin + NADP+ <=> 7,8-Dihydrobiopterin + NADPH + H+ (R11765, EC 1.5.1.3). Catalysed by dihydrofolate reductase: folA.
* O-Acetyl-L-serine <=> S-Sulfo-L-cysteine. O-Acetyl-L-serine + Thiosulfate <=> S-Sulfo-L-cysteine + Acetate (R03132, EC 2.5.1.144). Catalysed by S-sulfo-L-cysteine synthase (O-acetyl-L-serine-dependent): cysM (ACF2G4_09245).
* 2-Hydroxyhepta-2,4-dienedioate <=> 2,4-Dihydroxyhept-2-enedioate. 2-Hydroxyhepta-2,4-dienedioate + H2O <=> 2,4-Dihydroxyhept-2-enedioate (R06897, EC 4.2.1.-). Catalysed by 2-oxo-hept-3-ene-1,7-dioate hydratase: hpaH (ACF2G4_22935).
* 2-Oxohept-3-enedioate <=> 2,4-Dihydroxyhept-2-enedioate. 2-Oxohept-3-enedioate + H2O <=> 2,4-Dihydroxyhept-2-enedioate (R04132, EC 4.2.1.-). Catalysed by 2-oxo-hept-3-ene-1,7-dioate hydratase: hpaH.
* S-(Hydroxymethyl)glutathione <=> S-Formylglutathione. S-(Hydroxymethyl)glutathione + NAD+ <=> S-Formylglutathione + NADH + H+ (R06983, EC 1.1.1.284). Catalysed by S-(hydroxymethyl)glutathione dehydrogenase / alcohol dehydrogenase: ACF2G4_08165.
* S-Formylglutathione <=> Formate. S-Formylglutathione + H2O <=> Formate + Glutathione (R00527, EC 3.1.2.12). Catalysed by S-formylglutathione hydrolase: fghA (ACF2G4_08170).
* Ureidoacrylate <=> Aminoacrylate. Ureidoacrylate + H2O <=> Aminoacrylate + Carbamate (R09980, EC 3.5.1.110). Catalysed by ureidoacrylate peracid hydrolase: rutB.
* 5-Oxoproline <=> L-Glutamate. ATP + 5-Oxoproline + 2 H2O <=> ADP + Orthophosphate + L-Glutamate (R00251, EC 3.5.2.9). Catalysed by 5-oxoprolinase (ATP-hydrolysing) subunit B: pxpB (ACF2G4_01560), pxpB (ACF2G4_22620).
* Propanoate <=> Propanoyl-CoA. ATP + Propanoate + CoA <=> AMP + Diphosphate + Propanoyl-CoA (R00925, EC 6.2.1.1). Catalysed by acetyl-CoA synthetase: acs.

Name of this pathway: Metabolic pathways - Pantoea phytostimulans
KEGG pathway pphi01100
